One subsystem of Path2Models BMID000000142758, a genome-scale metabolic model of Streptococcus salivarius (strain 57.I): 42 reactions and 10 genes.
The model assigns no subsystems; reactions are grouped by the KEGG pathway of their KEGG reaction, so a group may be only a fragment of its pathway. Arrows are two-way because the pipeline did not curate directions.

1. Hexadecanoyl-[acyl-carrier protein]:malonyl-CoA C-acyltransferase(decarboxylating, oxoacyl- and enoyl-reducing), EC 1.3.1.9, 2.3.1.86
   H(+) + NADH(2-) + trans-Hexadec-2-enoyl-[acp] <-> NAD(+) + palmitoyl-[acyl-carrier protein]  (intracellular)
   Genes: Ssal_01805

2. R07762, EC 2.3.1.179, 2.3.1.199, 2.3.1.41
   CO(2) + 3-Oxostearoyl-[acp] + holo-[acyl-carrier protein] <-> carboxyacetyl-[acyl-carrier protein] + palmitoyl-[acyl-carrier protein]  (intracellular)
   Genes: Ssal_01802

3. Hexadecanoyl-[acyl-carrier protein:malonyl-CoA C-acyltransferase(decarboxylating, oxoacyl- and enoyl-reducing and thioester-hydrolysing), EC 1.3.1.10, 2.3.1.85
   H(+) + trans-Hexadec-2-enoyl-[acp] + NADPH <-> NADP(+) + palmitoyl-[acyl-carrier protein]  (intracellular)
   Genes: Ssal_01805

4. R07763, EC 1.1.1.100
   H(+) + 3-Oxostearoyl-[acp] + NADPH <-> 3-Hydroxyoctadecanoyl-[acp] + NADP(+)  (intracellular)
   Genes: Ssal_01803

5. R07764, EC 4.2.1.134
   H2O + (2E)-Octadecenoyl-[acp] <-> 3-Hydroxyoctadecanoyl-[acp]  (intracellular)
   Genes: Ssal_01800

6. (3R)-3-Hydroxypalmitoyl-[acyl-carrier-protein]:NADP+ oxidoreductase, EC 1.1.1.100, 2.3.1.85, 2.3.1.86
   H(+) + 3-oxopalmitoyl-[acyl-carrier protein] + NADPH <-> (3R)-3-Hydroxypalmitoyl-[acyl-carrier protein] + NADP(+)  (intracellular)
   Genes: Ssal_01803

7. (3R)-3-Hydroxypalmitoyl-[acyl-carrier-protein] hydro-lyase, EC 2.3.1.85, 2.3.1.86, 4.2.1.59, 4.2.1.61
   H2O + trans-Hexadec-2-enoyl-[acp] <-> (3R)-3-Hydroxypalmitoyl-[acyl-carrier protein]  (intracellular)
   Genes: Ssal_01800

8. (3R)-3-Hydroxytetradecanoyl-[acyl-carrier-protein]:NADP+ oxidoreductase, EC 1.1.1.100, 2.3.1.85, 2.3.1.86
   H(+) + 3-Oxotetradecanoyl-[acp] + NADPH <-> (3R)-3-Hydroxytetradecanoyl-[acyl-carrier protein] + NADP(+)  (intracellular)
   Genes: Ssal_01803

9. (3R)-3-Hydroxypalmitoyl-[acyl-carrier-protein] hydro-lyase, EC 2.3.1.85, 2.3.1.86, 4.2.1.59, 4.2.1.61
   H2O + trans-Tetradec-2-enoyl-[acp] <-> (3R)-3-Hydroxytetradecanoyl-[acyl-carrier protein]  (intracellular)
   Genes: Ssal_01800

10. (3R)-3-Hydroxydodecanoyl-[acyl-carrier-protein]:NADP+ oxidoreductase, EC 1.1.1.100, 2.3.1.85, 2.3.1.86
   H(+) + 3-Oxododecanoyl-[acp] + NADPH <-> (R)-3-Hydroxydodecanoyl-[acp] + NADP(+)  (intracellular)
   Genes: Ssal_01803

11. (3R)-3-Hydroxybutanoyl-[acyl-carrier-protein] hydro-lyase, EC 2.3.1.85, 2.3.1.86, 4.2.1.58, 4.2.1.59, 4.2.1.60, 4.2.1.61
   H2O + trans-Dodec-2-enoyl-[acp] <-> (R)-3-Hydroxydodecanoyl-[acp]  (intracellular)
   Genes: Ssal_01800

12. (3R)-3-Hydroxydecanoyl-[acyl-carrier-protein]:NADP+ oxidoreductase, EC 1.1.1.100, 2.3.1.85, 2.3.1.86
   H(+) + 3-Oxodecanoyl-[acp] + NADPH <-> (3R)-3-Hydroxydecanoyl-[acyl-carrier protein] + NADP(+)  (intracellular)
   Genes: Ssal_01803

13. (3R)-3-Hydroxybutanoyl-[acyl-carrier-protein] hydro-lyase, EC 2.3.1.85, 2.3.1.86, 4.2.1.58, 4.2.1.59, 4.2.1.60, 4.2.1.61
   H2O + trans-Dec-2-enoyl-[acp] <-> (3R)-3-Hydroxydecanoyl-[acyl-carrier protein]  (intracellular)
   Genes: Ssal_01800

14. (3R)-3-Hydroxyoctanoyl-[acyl-carrier-protein]:NADP+ oxidoreductase, EC 1.1.1.100, 2.3.1.85, 2.3.1.86
   H(+) + 3-Oxooctanoyl-[acp] + NADPH <-> (3R)-3-Hydroxyoctanoyl-[acyl-carrier protein] + NADP(+)  (intracellular)
   Genes: Ssal_01803

15. (3R)-3-Hydroxybutanoyl-[acyl-carrier-protein] hydro-lyase, EC 2.3.1.85, 2.3.1.86, 4.2.1.58, 4.2.1.59, 4.2.1.61
   H2O + trans-Oct-2-enoyl-[acp] <-> (3R)-3-Hydroxyoctanoyl-[acyl-carrier protein]  (intracellular)
   Genes: Ssal_01800

16. (3R)-3-Hydroxyhexanoyl-[acyl-carrier-protein]:NADP+ oxidoreductase, EC 1.1.1.100, 2.3.1.85, 2.3.1.86
   H(+) + 3-Oxohexanoyl-[acp] + NADPH <-> (R)-3-Hydroxyhexanoyl-[acp] + NADP(+)  (intracellular)
   Genes: Ssal_01803

17. (3R)-3-Hydroxybutanoyl-[acyl-carrier-protein] hydro-lyase, EC 2.3.1.85, 2.3.1.86, 4.2.1.58, 4.2.1.59
   H2O + trans-Hex-2-enoyl-[acp] <-> (R)-3-Hydroxyhexanoyl-[acp]  (intracellular)
   Genes: Ssal_01800

18. (3R)-3-Hydroxybutanoyl-[acyl-carrier protein]:NADP+ oxidoreductase, EC 1.1.1.100, 2.3.1.85, 2.3.1.86
   H(+) + acetoacetyl-[acyl-carrier protein] + NADPH <-> NADP(+) + (3R)-3-Hydroxybutanoyl-[acyl-carrier protein]  (intracellular)
   Genes: Ssal_01803

19. (3R)-3-Hydroxybutanoyl-[acyl-carrier-protein] hydro-lyase, EC 4.2.1.58, 4.2.1.59
   H2O + But-2-enoyl-[acyl-carrier protein] <-> (3R)-3-Hydroxybutanoyl-[acyl-carrier protein]  (intracellular)
   Genes: Ssal_01800

20. Tetradecanoyl-[acyl-carrier protein]:malonyl-CoA C-acyltransferase(decarboxylating, oxoacyl- and enoyl-reducing and thioester-hydrolysing), EC 1.3.1.10, 2.3.1.85
   H(+) + trans-Tetradec-2-enoyl-[acp] + NADPH <-> NADP(+) + myristoyl-[acyl-carrier protein]  (intracellular)
   Genes: Ssal_01805

21. Tetradecanoyl-[acyl-carrier protein]:malonyl-CoA C-acyltransferase(decarboxylating, oxoacyl- and enoyl-reducing), EC 1.3.1.9, 2.3.1.86
   H(+) + NADH(2-) + trans-Tetradec-2-enoyl-[acp] <-> myristoyl-[acyl-carrier protein] + NAD(+)  (intracellular)
   Genes: Ssal_01805

22. Tetradecanoyl-[acyl-carrier protein]:malonyl-[acyl-carrier-protein] C-acyltransferase (decarboxylating), EC 2.3.1.179, 2.3.1.180, 2.3.1.41, 2.3.1.85, 2.3.1.86
   CO(2) + 3-oxopalmitoyl-[acyl-carrier protein] + holo-[acyl-carrier protein] <-> carboxyacetyl-[acyl-carrier protein] + myristoyl-[acyl-carrier protein]  (intracellular)
   Genes: Ssal_01802

23. Acyl-[acyl-carrier-protein]:malonyl-[acyl-carrier-protein] C-acyltransferase (decarboxylating), EC 2.3.1.179, 2.3.1.180, 2.3.1.41, 2.3.1.85, 2.3.1.86
   acetyl-[acyl-carrier protein] + carboxyacetyl-[acyl-carrier protein] <-> acetoacetyl-[acyl-carrier protein] + CO(2) + holo-[acyl-carrier protein]  (intracellular)
   Genes: Ssal_01807 or Ssal_01802

24. acetyl-CoA:[acyl-carrier-protein] S-acetyltransferase, EC 2.3.1.179, 2.3.1.180, 2.3.1.38, 2.3.1.41, 2.3.1.85, 2.3.1.86
   CoA + acetyl-[acyl-carrier protein] <-> acetyl-CoA(4-) + holo-[acyl-carrier protein]  (intracellular)
   Genes: Ssal_01807

25. dodecanoyl-[acyl-carrier-protein]:malonyl-[acyl-carrier-protein] C-acyltransferase (decarboxylating), EC 2.3.1.179, 2.3.1.180, 2.3.1.41, 2.3.1.85, 2.3.1.86
   CO(2) + 3-Oxotetradecanoyl-[acp] + holo-[acyl-carrier protein] <-> carboxyacetyl-[acyl-carrier protein] + a dodecanoyl-[acp]  (intracellular)
   Genes: Ssal_01802

26. Dodecanoyl-[acyl-carrier protein]:malonyl-CoA C-acyltransferase(decarboxylating, oxoacyl- and enoyl-reducing), EC 1.3.1.9, 2.3.1.86
   H(+) + NADH(2-) + trans-Dodec-2-enoyl-[acp] <-> a dodecanoyl-[acp] + NAD(+)  (intracellular)
   Genes: Ssal_01805

27. Dodecanoyl-[acyl-carrier protein]: malonyl-CoA C-acyltransferase(decarboxylating, oxoacyl- and enoyl-reducing and thioester-hydrolysing), EC 1.3.1.10, 2.3.1.85
   H(+) + trans-Dodec-2-enoyl-[acp] + NADPH <-> NADP(+) + a dodecanoyl-[acp]  (intracellular)
   Genes: Ssal_01805

28. Decanoyl-[acyl-carrier protein]:malonyl-CoA C-acyltransferase(decarboxylating, oxoacyl- and enoyl-reducing and thioester-hydrolysing), EC 1.3.1.10, 2.3.1.85
   H(+) + trans-Dec-2-enoyl-[acp] + NADPH <-> decanoyl-[acyl-carrier protein] + NADP(+)  (intracellular)
   Genes: Ssal_01805

29. Decanoyl-[acyl-carrier protein]:malonyl-CoA C-acyltransferase(decarboxylating, oxoacyl- and enoyl-reducing), EC 1.3.1.9, 2.3.1.86
   H(+) + NADH(2-) + trans-Dec-2-enoyl-[acp] <-> decanoyl-[acyl-carrier protein] + NAD(+)  (intracellular)
   Genes: Ssal_01805

30. Decanoyl-[acyl-carrier protein]:malonyl-[acyl-carrier-protein] C-acyltransferase (decarboxylating), EC 2.3.1.179, 2.3.1.180, 2.3.1.41, 2.3.1.85, 2.3.1.86
   CO(2) + 3-Oxododecanoyl-[acp] + holo-[acyl-carrier protein] <-> decanoyl-[acyl-carrier protein] + carboxyacetyl-[acyl-carrier protein]  (intracellular)
   Genes: Ssal_01802

31. Octanoyl-[acyl-carrier protein]:malonyl-[acyl-carrier-protein] C-acyltransferase (decarboxylating), EC 2.3.1.179, 2.3.1.180, 2.3.1.41, 2.3.1.85, 2.3.1.86
   CO(2) + 3-Oxodecanoyl-[acp] + holo-[acyl-carrier protein] <-> carboxyacetyl-[acyl-carrier protein] + octanoyl-[acyl-carrier protein]  (intracellular)
   Genes: Ssal_01802

32. hexanoyl-[acyl-carrier protein]:malonyl-[acyl-carrier-protein] C-acyltransferase (decarboxylating), EC 2.3.1.179, 2.3.1.180, 2.3.1.41, 2.3.1.85, 2.3.1.86
   CO(2) + 3-Oxooctanoyl-[acp] + holo-[acyl-carrier protein] <-> carboxyacetyl-[acyl-carrier protein] + Hexanoyl-[acp]  (intracellular)
   Genes: Ssal_01802

33. Hexanoyl-[acyl-carrier protein]:malonyl-CoA C-acyltransferase(decarboxylating, oxoacyl- and enoyl-reducing), EC 1.3.1.9, 2.3.1.86
   H(+) + NADH(2-) + trans-Hex-2-enoyl-[acp] <-> Hexanoyl-[acp] + NAD(+)  (intracellular)
   Genes: Ssal_01805

34. Hexanoyl-[acyl-carrier protein]:oxoacyl- and enoyl-reducing and thioester-hydrolysing), EC 1.3.1.10, 2.3.1.85
   H(+) + trans-Hex-2-enoyl-[acp] + NADPH <-> Hexanoyl-[acp] + NADP(+)  (intracellular)
   Genes: Ssal_01805

35. Octanoyl-[acyl-carrier protein]:malonyl-CoA C-acyltransferase(decarboxylating, oxoacyl- and enoyl-reducing and thioester-hydrolysing), EC 1.3.1.10, 2.3.1.85
   H(+) + trans-Oct-2-enoyl-[acp] + NADPH <-> NADP(+) + octanoyl-[acyl-carrier protein]  (intracellular)
   Genes: Ssal_01805

36. Butyryl-[acyl-carrier protein]:malonyl-CoA C-acyltransferase(decarboxylating, oxoacyl- and enoyl-reducing and thioester-hydrolysing), EC 1.3.1.10
   H(+) + But-2-enoyl-[acyl-carrier protein] + NADPH <-> Butyryl-[acp] + NADP(+)  (intracellular)
   Genes: Ssal_01805

37. Butyryl-[acyl-carrier protein]:malonyl-CoA C-acyltransferase(decarboxylating, oxoacyl- and enoyl-reducing), EC 1.3.1.9, 2.3.1.86
   H(+) + NADH(2-) + But-2-enoyl-[acyl-carrier protein] <-> Butyryl-[acp] + NAD(+)  (intracellular)
   Genes: Ssal_01805

38. butyryl-[acyl-carrier protein]:malonyl-[acyl-carrier-protein] C-acyltransferase (decarboxylating), EC 2.3.1.179, 2.3.1.180, 2.3.1.41, 2.3.1.85, 2.3.1.86
   CO(2) + 3-Oxohexanoyl-[acp] + holo-[acyl-carrier protein] <-> carboxyacetyl-[acyl-carrier protein] + Butyryl-[acp]  (intracellular)
   Genes: Ssal_01802

39. Malonyl-CoA:[acyl-carrier-protein] S-malonyltransferase, EC 2.3.1.0, 2.3.1.39, 2.3.1.85, 2.3.1.86
   CoA + carboxyacetyl-[acyl-carrier protein] <-> malonyl-CoA(5-) + holo-[acyl-carrier protein]  (intracellular)
   Genes: Ssal_01804

40. Acetyl-CoA:carbon-dioxide ligase (ADP-forming), EC 6.4.1.2
   H(+) + malonyl-CoA(5-) + ADP + phosphate <-> acetyl-CoA(4-) + ATP + bicarbonate  (intracellular)
   Genes: Ssal_01796 or Ssal_01797 or Ssal_01798 or Ssal_01801

41. Octanoyl-[acyl-carrier protein]:malonyl-CoA C-acyltransferase(decarboxylating, oxoacyl- and enoyl-reducing), EC 1.3.1.9, 2.3.1.86
   H(+) + NADH(2-) + trans-Oct-2-enoyl-[acp] <-> NAD(+) + octanoyl-[acyl-carrier protein]  (intracellular)
   Genes: Ssal_01805

42. R07765, EC 1.3.1.93
   H(+) + NADH(2-) + (2E)-Octadecenoyl-[acp] <-> Octadecanoyl-[acyl-carrier protein] + NAD(+)  (intracellular)
   Genes: Ssal_01805

Genes: Ssal_01805, Ssal_01800, Ssal_01802, Ssal_01803, Ssal_01807, Ssal_01804, Ssal_01796, Ssal_01797, Ssal_01798, Ssal_01801

Subsystem: Fatty acid biosynthesis